One subsystem of KBase model GCF_000829315.1, a genome-scale metabolic model of Wolbachia endosymbiont of Cimex lectularius: 10 reactions.
The model file names no subsystems; reactions are grouped by the subsystem or pathway that their identifiers have in BiGG, VMH, KEGG or MetaCyc, so a group may be only a fragment of its pathway.

reaction | equation | compartment | EC | gene rule | PMID
LPS heptose kinase I (LPS core synthesis) | ATP + heptosyl-heptosyl-kdo2-lipidA -> ADP + 4 H+ + phospho-heptosyl-heptosyl-kdo2-lipidA | cytosol | - | - | -
heptosyltransferase III (LPS core synthesis) | ADP-L-glycero-D-manno-heptose + phospho-heptosyl-heptosyl-kdo2-lipidA -> ADP + heptosyl-phospho-heptosyl-heptosyl-kdo2-lipidA | cytosol | - | - | -
LPS heptose kinase II (LPS core synthesis) | ATP + heptosyl-phospho-heptosyl-heptosyl-kdo2-lipidA -> ADP + H+ + phospho-heptosyl-phospho-heptosyl-heptosyl-kdo2-lipidA | cytosol | - | - | -
3-deoxy-D-manno-octulosonic acid transferase III (LPS core biosynthesis) | CMP-KDO + phospho-heptosyl-phospho-heptosyl-heptosyl-kdo2-lipidA -> CMP + H+ + kdo-phospho-heptosyl-phospho-heptosyl-heptosyl-kdo2-lipidA | cytosol | - | - | -
rhamnosyltransferase I (LPS core biosynthesis) | 4 H+ + dTDP-rhamnose + kdo-phospho-heptosyl-phospho-heptosyl-heptosyl-kdo2-lipidA -> dTDP + inner core oligosaccharide lipid A | cytosol | - | - | -
glucosyltransferase I (LPS core synthesis) | UDP-glucose + inner core oligosaccharide lipid A -> UDP + 4 H+ + glucosyl-inner core oligosaccharide lipid A | cytosol | - | - | -
galactosyltransferase I (LPS core synthesis) | UDP-glucose + glucosyl-inner core oligosaccharide lipid A -> UDP + galactosyl-glucosyl-inner core oligosaccharide lipid A | cytosol | - | - | -
glucosyltransferase II (LPS core synthesis) | UDP-glucose + galactosyl-glucosyl-inner core oligosaccharide lipid A -> UDP + glucosyl-galactosyl-glucosyl-inner core oligosaccharide lipid A | cytosol | - | - | -
glucosyltransferase III (LPS core synthesis) | UDP-glucose + glucosyl-galactosyl-glucosyl-inner core oligosaccharide lipid A -> UDP + glucosyl-glucosyl-galactosyl-glucosyl-inner core oligosaccharide lipid A | cytosol | - | - | -
heptosyltransferase IV (LPS core synthesis) | ADP-L-glycero-D-manno-heptose + glucosyl-glucosyl-galactosyl-glucosyl-inner core oligosaccharide lipid A -> ADP + core oligosaccharide lipid A | cytosol | - | - | -

Subsystem: Lipopolysaccharide Biosynthesis / Recycling